Path2Models BMID000000140744: Porphyrin and chlorophyll metabolism
Organism: Pasteurella multocida 36950
15 reactions and 22 genes.
The model assigns no subsystems; reactions are grouped by the KEGG pathway of their KEGG reaction, so a group may be only a fragment of its pathway. Arrows are two-way because the pipeline did not curate directions.

- 2 H(+) + heme b <=> Fe(2+) + Protoporphyrin in the intracellular. protoheme ferro-lyase (protoporphyrin-forming) (EC 4.99.1.1), encoded by Pmu_08670 or MetaCyc_GJSX_854_MONOMER. KEGG R00310.
- 4 H(+) + 4 Fe(2+) + dioxygen <=> 4 Fe(3+) + 2 H2O in the intracellular. Fe(II):oxygen oxidoreductase (EC 1.16.3.1), encoded by Pmu_07330 or Pmu_07340. KEGG R00078.
- Protoporphyrin + 3 Menaquinol <=> protoporphyrinogen(2-) + 3 Menaquinone in the intracellular. protoporphyrinogen IX:menaquinone oxidoreductase (EC 1.3.5.3), encoded by Pmu_17530. KEGG R09489.
- 2 CO(2) + 2 5'-deoxyadenosine + protoporphyrinogen(2-) + 2 L-methionine zwitterion <=> 2 S-adenosyl-L-methionine + coproporphyrinogen III(4-) in the intracellular. coproporphyrinogen-III:S-adenosyl-L-methionine oxidoreductase(decarboxylating) (EC 1.3.99.22), encoded by Pmu_14990 or Pmu_21090 or MetaCyc_GJSX_1481_MONOMER. KEGG R06895.
- H(+) + 2 S-adenosyl-L-homocysteine + dihydrosirohydrochlorin <=> 2 S-adenosyl-L-methionine + uroporphyrinogen III(8-) in the intracellular. S-adenosyl-L-methionine:uroporphyrin-III C-methyltransferase (EC 2.1.1.107), encoded by Pmu_15200. KEGG R03194.
- 4 H(+) + uroporphyrinogen III(8-) <=> 4 CO(2) + coproporphyrinogen III(4-) in the intracellular. Uroporphyrinogen-III carboxy-lyase (EC 4.1.1.37), encoded by Pmu_20350 or MetaCyc_GJSX_2012_MONOMER. KEGG R03197.
- 4 H(+) + uroporphyrinogen I <=> 4 CO(2) + coproporphyrinogen I in the intracellular. Uroporphyrinogen I carboxy-lyase (EC 4.1.1.37), encoded by Pmu_20350 or MetaCyc_GJSX_2012_MONOMER. KEGG R04972.
- 2 H(+) + dioxygen + coproporphyrinogen III(4-) <=> 2 CO(2) + 2 H2O + protoporphyrinogen(2-) in the intracellular. Coproporphyrinogen:oxygen oxidoreductase(decarboxylating) (EC 1.3.3.3), encoded by Pmu_14990 or Pmu_21090. KEGG R03220.
- 3 hydrogen peroxide + Protoporphyrin <=> protoporphyrinogen(2-) + 3 dioxygen in the intracellular. protoporphyrinogen-IX:oxygen oxidoreductase (EC 1.3.3.4), encoded by Pmu_17530 or MetaCyc_GJSX_1733_MONOMER. KEGG R03222.
- H2O + uroporphyrinogen III(8-) <=> preuroporphyrinogen(8-) in the intracellular. Hydroxymethylbilane hydro-lyase(cyclizing) (EC 4.2.1.75), encoded by Pmu_15210. KEGG R03165.
- H2O + 4 porphobilinogen(1-) <=> 4 NH4(+) + preuroporphyrinogen(8-) in the intracellular. porphobilinogen:(4-[2-carboxyethyl]-3-[carboxymethyl]pyrrol-2-yl)methyltransferase (hydrolysing) (EC 2.5.1.61, 4.2.1.24, 4.3.1.8), encoded by Pmu_15220. KEGG R00084.
- H(+) + 2 H2O + porphobilinogen(1-) <=> 2 5-aminolevulinate in the intracellular. 5-aminolevulinate hydro-lyase (adding 5-aminolevulinate and cyclizing; porphobilinogen-forming) (EC 4.2.1.24), encoded by Pmu_20860 or MetaCyc_GJSX_2062_MONOMER. KEGG R00036.
- 5-aminolevulinate <=> (S)-4-amino-5-oxopentanoic acid zwitterion in the intracellular. (S)-4-Amino-5-oxopentanoate 4,5-aminomutase (EC 5.4.3.8), encoded by Pmu_05230 or MetaCyc_GJSX_514_MONOMER. KEGG R02272.
- H(+) + NADPH + L-glutamyl-tRNA(Glu) <=> (S)-4-amino-5-oxopentanoic acid zwitterion + NADP(+) + tRNA(Glu) in the intracellular. L-glutamate-semialdehyde: NADP+ oxidoreductase(L-glutamyl-tRNA(Glu)-forming) (EC 1.2.1.70), encoded by Pmu_07540 or MetaCyc_GJSX_744_MONOMER. KEGG R04109.
- ATP + L-glutamate + tRNA(Glu) <=> diphosphate(3-) + AMP + L-glutamyl-tRNA(Glu) in the intracellular. L-glutamate:tRNA(Glu) ligase (AMP-forming) (EC 6.1.1.17, 6.1.1.24), encoded by Pmu_00380 or MetaCyc_GJSX_38_MONOMER. KEGG R05578.